Cardiolipin Biosynthesis CL(16:0/18:4(6Z,9Z,12Z,15Z)/18:0/16:1(9Z)) (SMP0206709)

Organism: Homo sapiens
Category: Metabolite Pathway / Metabolic

Summary
Cardiolipin (CL) is an important component of the inner mitochondrial membrane where it constitutes about 20% of the total lipid composition. It is essential for the optimal function of numerous enzymes that are involved in mitochondrial energy metabolism (Wikipedia). Cardiolipin biosynthesis occurs mainly in the mitochondria, but there also exists an alternative synthesis route for CDP-diacylglycerol that takes place in the endoplasmic reticulum. This second route may supplement this pathway. All membrane-localized enzymes are coloured dark green in the image. First, dihydroxyacetone phosphate (or glycerone phosphate) from glycolysis is used by the cytosolic enzyme glycerol-3-phosphate dehydrogenase [NAD(+)] to synthesize sn-glycerol 3-phosphate. Second, the mitochondrial outer membrane enzyme glycerol-3-phosphate acyltransferase esterifies an acyl-group to the sn-1 position of sn-glycerol 3-phosphate to form 1-acyl-sn-glycerol 3-phosphate (lysophosphatidic acid or LPA). Third, the enzyme 1-acyl-sn-glycerol-3-phosphate acyltransferase converts LPA into phosphatidic acid (PA or 1,2-diacyl-sn-glycerol 3-phosphate) by esterifying an acyl-group to the sn-2 position of the glycerol backbone. PA is then transferred to the inner mitochondrial membrane to continue cardiolipin synthesis. Fourth, magnesium-dependent phosphatidate cytidylyltransferase catalyzes the conversion of PA into CDP-diacylglycerol. Fifth, CDP-diacylglycerol--glycerol-3-phosphate 3-phosphatidyltransferase synthesizes phosphatidylglycerophosphate (PGP). Sixth, phosphatidylglycerophosphatase and protein-tyrosine phosphatase dephosphorylates PGP to form phosphatidylglycerol (PG). Last, cardiolipin synthase catalyzes the synthesis of cardiolipin by transferring a phosphatidyl group from a second CDP-diacylglycerol to PG. It requires a divalent metal cation cofactor.

Reactions among these elements
1. Dihydroxyacetone phosphate + NADH => Glycerol 3-phosphate + NAD; catalysed by Glycerol-3-phosphate dehydrogenase [NAD(+)], cytoplasmic (GPD1)
2. LysoPA(16:0/0:0) + Stearidonoyl-CoA => Coenzyme A + PA(16:0/18:4(6Z,9Z,12Z,15Z)); catalysed by 1-Acyl-sn-glycerol-3-phosphate acyltransferase epsilon

Proteins
Glycerol-3-phosphate dehydrogenase [NAD(+)], cytoplasmic (GPD1, P21695); 1-Acyl-sn-glycerol-3-phosphate acyltransferase epsilon (AGPAT5, Q9NUQ2); Phosphatidate cytidylyltransferase 2 (CDS2, O95674); CDP-diacylglycerol--glycerol-3-phosphate 3-phosphatidyltransferase, mitochondrial (PGS1, Q32NB8); Phosphatidylglycerophosphatase and protein-tyrosine phosphatase 1 (PTPMT1, Q8WUK0); Cardiolipin synthase (CRLS1, Q9UJA2); Glycerol-3-phosphate acyltransferase

Genes in the diagram
GPAM

Metabolites
CDP-DG(18:0/16:1(9Z)); Coenzyme A; Cytidine monophosphate; Cytidine triphosphate; Dihydroxyacetone phosphate; Glycerol 3-phosphate; Hydrogen Ion; LysoPA(16:0/0:0); NAD; NADH; PA(16:0/18:4(6Z,9Z,12Z,15Z)); PG(16:0/16:0); Phosphate; Pyrophosphate; Stearidonoyl-CoA; Water

References
PMID 16678169, PMID 21173190, PMID 22409430, PMID 18238778, PMID 16460752, PMID 24549054, PMID 7772607, PMID 14702039, PMID 17974005